A KEGG organism pathway
Organism: Streptococcus dysgalactiae subsp. equisimilis GGS_124 (Prokaryotes > Bacteria > Bacilli > Streptococcus)
The steps and any description are KEGG's general ones. This genome's genes are matched to them by orthology.

## Reactions
Succinate semialdehyde => Succinate. Succinate semialdehyde + NAD+ + H2O <=> Succinate + NADH + H+ (R00713, EC 1.2.1.16). Catalysed by succinate-semialdehyde dehydrogenase / glutarate-semialdehyde dehydrogenase: gabD (SDEG_1202).
Succinate semialdehyde => Succinate. Succinate semialdehyde + NADP+ + H2O <=> Succinate + NADPH + H+ (R00714, EC 1.2.1.16, 1.2.1.79). Catalysed by succinate-semialdehyde dehydrogenase / glutarate-semialdehyde dehydrogenase: gabD.
L-Glutamate <=> Ammonia + 2-Oxoglutarate. L-Glutamate + NADP+ + H2O <=> 2-Oxoglutarate + Ammonia + NADPH + H+ (R00248, EC 1.4.1.4). Catalysed by glutamate dehydrogenase (NADP+): gdh (SDEG_0823).
L-Glutamate => L-Glutamine. ATP + L-Glutamate + Ammonia <=> ADP + Orthophosphate + L-Glutamine (R00253, EC 6.3.1.2). Catalysed by glutamine synthetase: glnA (SDEG_1931).
L-Glutamine => Ammonia + L-Glutamate. L-Glutamine + H2O <=> L-Glutamate + Ammonia (R00256, EC 6.3.5.5). Catalysed by carbamoyl-phosphate synthase large subunit: carB (SDEG_0797); carbamoyl-phosphate synthase small subunit: carA (SDEG_0796).
L-Glutamine => Carbamoyl phosphate. 2 ATP + L-Glutamine + HCO3- + H2O <=> 2 ADP + Orthophosphate + L-Glutamate + Carbamoyl phosphate (R00575, EC 6.3.5.5). Catalysed by carbamoyl-phosphate synthase large subunit: carB; carbamoyl-phosphate synthase small subunit: carA.
L-Glutamine => D-Glucosamine 6-phosphate. L-Glutamine + D-Fructose 6-phosphate <=> L-Glutamate + D-Glucosamine 6-phosphate (R00768, EC 2.6.1.16). Catalysed by glutamine---fructose-6-phosphate transaminase (isomerizing): glmS (SDEG_1092).
L-Glutamine => 5-Phosphoribosylamine. 5-Phosphoribosylamine + Diphosphate + L-Glutamate <=> L-Glutamine + 5-Phospho-alpha-D-ribose 1-diphosphate + H2O (R01072, EC 2.4.2.14). Catalysed by amidophosphoribosyltransferase: purF (SDEG_0045).
L-Alanine <=> Pyruvate. L-Alanine + 2-Oxoglutarate <=> Pyruvate + L-Glutamate (R00258, EC 2.6.1.2). Catalysed by alanine-synthesizing transaminase: alaT (SDEG_1849).
L-Aspartate => L-Asparagine. ATP + L-Aspartate + Ammonia <=> AMP + Diphosphate + L-Asparagine (R00483, EC 6.3.1.1). Catalysed by aspartate--ammonia ligase: asnA (SDEG_1541).
L-Asparagine => L-Aspartate. L-Asparagine + H2O <=> L-Aspartate + Ammonia (R00485, EC 3.5.1.1). Catalysed by L-asparaginase: asnB (SDEG_1852).
L-Asparagine => 2-Oxosuccinamate. L-Asparagine + 2-Oxo acid <=> 2-Oxosuccinamate + L-Amino acid (R01346, EC 2.6.1.14). Catalysed by asparagine---oxo-acid transaminase: aspC (SDEG_0667).
L-Aspartate => N6-(1,2-Dicarboxyethyl)-AMP. GTP + IMP + L-Aspartate <=> GDP + Orthophosphate + N6-(1,2-Dicarboxyethyl)-AMP (R01135, EC 6.3.4.4). Catalysed by adenylosuccinate synthase: purA (SDEG_0167).
N6-(1,2-Dicarboxyethyl)-AMP => Fumarate. N6-(1,2-Dicarboxyethyl)-AMP <=> Fumarate + AMP (R01083, EC 4.3.2.2). Catalysed by adenylosuccinate lyase: purB (SDEG_0055).

The pathway described above: Alanine, aspartate and glutamate metabolism - Streptococcus dysgalactiae subsp. equisimilis GGS_124
KEGG pathway sds00250
Class: Metabolism > Amino acid metabolism
